One subsystem of AGORA2 Staphylococcus epidermidis NIHLM023, a genome-scale metabolic model of Staphylococcus epidermidis NIHLM023, version 2.01: 8 reactions and 17 genes.

1. S-Alkyl-L-cysteine S-oxide alkyl-sulfenate-lyase
   S-Alkyl-L-cysteine S-oxide ⇌ 2-aminoacrylic acid + Alkyl sulfenate  (cytosol)
   Genes: WP_002447726.1 or WP_002447674.1 or HMPREF9983_RS07030

2. Adenosine phosphosulfate reductase (Menaquinol), EC 1.8.4.8
   Menaquinol 8 + Phosphoadenosine phosphosulfate → 2 proton + Menaquinone 8 + adenosine 3,5-bismonophosphate(4-) + Sulfite  (cytosol)
   Genes: 979211.3.419_12.peg

3. sulfite reductase (NADPH2), EC 1.8.1.2
   5 proton + 3 Nicotinamide adenine dinucleotide phosphate - reduced + Sulfite → 3 Water + Hydrogen sulfide + 3 Nicotinamide adenine dinucleotide phosphate  (cytosol)
   Genes: 979211.3.417_14.peg or 979211.3.418_15.peg

4. Thiosulfate thiol sulfurtransferase
   2 Reduced glutathione + thiosulfate(2-) ⇌ Oxidized glutathione + Hydrogen sulfide + Sulfite  (cytosol)
   Genes: WP_002446018.1 or HMPREF9983_RS07600 or WP_002499788.1

5. thiol-containing-reductant:hydroperoxide oxidoreductase
   2 Aryl thiol + Hydroperoxide ⇌ Water + alcohol + Oxidized thiol-containing reductant (R-S-S-R)  (cytosol)
   Genes: WP_002447697.1 or WP_002447424.1

6. S-Methyl-3-phospho-1-thio-D-glycerate phosphohydrolase
   Water + S-Methyl-3-phospho-1-thio-D-glycerate ⇌ proton + S-Methyl-1-thio-D-glycerate + hydrogenphosphate  (cytosol)
   Genes: HMPREF9983_RS00820

7. AMP,sulfite:thioredoxin-disulfide oxidoreductase(adenosine-5-phosphosulfate-forming), EC 1.8.4.10
   Water + Phosphoadenosine phosphosulfate + Reduced thioredoxin → AMP + 2 proton + hydrogenphosphate + Sulfite + Oxidized thioredoxin  (cytosol)
   Genes: HMPREF9983_RS09665 and HMPREF9983_RS09665

8. Thioredoxin reductase (EC 1.8.1.9)
   proton + Nicotinamide adenine dinucleotide phosphate - reduced + Oxidized thioredoxin ⇌ Nicotinamide adenine dinucleotide phosphate + Reduced thioredoxin  (cytosol)
   Genes: ypdA or WP_002445954.1 or HMPREF9983_RS03880 or HMPREF9983_RS08265

Genes: WP_002447726.1, WP_002447674.1, HMPREF9983_RS07030, 979211.3.419_12.peg, WP_002447697.1, WP_002447424.1, HMPREF9983_RS00820, HMPREF9983_RS09665, 979211.3.417_14.peg, 979211.3.418_15.peg, ypdA, WP_002445954.1, HMPREF9983_RS03880, HMPREF9983_RS08265, WP_002446018.1, HMPREF9983_RS07600, WP_002499788.1

Subsystem: Sulfur metabolism